AGORA2 Salmonella enterica subsp enterica serovar Typhimurium str 14028S: Nucleotide interconversion
Organism: Salmonella enterica subsp enterica serovar Typhimurium str 14028S
86 reactions and 70 genes.

1. 2,3-Cyclic UMP 3-nucleotidohydrolase, EC 3.1.4.16
   2,3-cyclic UMP(1-) + H2O => 3-UMP(2-) + H+  (cytosol)
   Genes: STM14_RS23095
   MetaNetX MNXR34

2. 2,3-Cyclic CMP 3-nucleotidohydrolase, EC 3.1.4.16
   2,3-Cyclic CMP + H2O => 3-cmp + H+  (cytosol)
   Genes: STM14_RS23095
   MetaNetX MNXR35

3. 2,3-Cyclic AMP 3-nucleotidohydrolase, EC 3.1.4.16
   2,3-Cyclic AMP + H2O => 3-AMP(2-) + H+  (cytosol)
   Genes: STM14_RS23095
   MetaNetX MNXR36

4. 2,3-Cyclic GMP 3-nucleotidohydrolase, EC 3.1.4.16
   2,3-Cyclic GMP + H2O => 3-GMP + H+  (cytosol)
   Genes: STM14_RS23095
   MetaNetX MNXR37

5. Adenylate Kinase, EC 2.7.4.3
   AMP + ATP <=> 2 ADP  (cytosol)
   Genes: 588858.6.650_17.peg
   Rhea 12976; KEGG R00127; MetaNetX MNXR95450

6. Adentylate Kinase (GTP), EC 2.7.4.10, 2.7.4.4
   AMP + GTP <=> ADP + GDP  (cytosol)
   Genes: 588858.6.650_17.peg
   MetaNetX MNXR95452

7. Adenylate Cyclase, EC 4.6.1.1
   ATP => 3,5-cyclic AMP(1-) + Diphosphate  (cytosol)
   Genes: (WP_000281718.1 or STM14_RS17085 or STM14_RS20760) or (WP_000281718.1 or STM14_RS17085 or STM14_RS20760)
   Rhea 15392; KEGG R00089; MetaNetX MNXR95444

8. 3, 5-Cyclic-Nucleotide Phosphodiesterase, EC 3.1.4.17, 3.1.4.53
   3,5-cyclic AMP(1-) + H2O => AMP + H+  (cytosol)
   Genes: STM14_RS16990
   Rhea 25280; KEGG R00191; MetaNetX MNXR95886

9. ADPribose Diphosphatase, EC 3.6.1.13
   ADPribose + H2O => AMP + 2 H+ + alpha-D-Ribose 5-phosphate  (cytosol)
   Genes: STM14_RS17000
   MetaNetX MNXR95480

10. AMP nucleosidase, EC 3.2.2.4
   AMP + H2O => Adenine + alpha-D-Ribose 5-phosphate  (cytosol)
   Genes: STM14_RS11235 or WP_000428191.1
   MetaNetX MNXR68363

11. Purine-Nucleoside Phosphorylase (Adenosine), EC 2.4.2.1
   Adenosine + phosphate <=> Adenine + alpha-D-Ribose 1-phosphate  (cytosol)
   Genes: STM14_RS23940 or STM14_RS13340 or (WP_001119761.1 or WP_000224870.1)
   Rhea 27645; KEGG R01561; MetaNetX MNXR103343

12. Purine-Nucleoside Phosphorylase (Xanthosine), EC 2.4.2.-, 2.4.2.1
   phosphate + xanthosine <=> alpha-D-Ribose 1-phosphate + Xanthine  (cytosol)
   Genes: STM14_RS23940 or STM14_RS13340 or (WP_000224870.1 or WP_001119761.1)
   Rhea 27641; KEGG R02297; MetaNetX MNXR103349

13. Ap4A hydrolase, EC 3.6.1.41
   P(1),P(4)-bis(5-adenosyl) tetraphosphate(4-) + H2O => 2 ADP + 2 H+  (cytosol)
   Genes: STM14_RS01020
   MetaNetX MNXR734

14. 3, 5-Bisphosphate Nucleotidase, EC 3.1.3.7, 3.1.3.97
   H2O + adenosine 3,5-bismonophosphate(4-) => AMP + phosphate  (cytosol)
   Genes: STM14_RS23100 or WP_001241924.1
   Rhea 10043; KEGG R00188; MetaNetX MNXR96321

15. 3,5-Cyclic-nucleotide 5-nucleotidohydrolase
   3,5-Cyclic nucleotide + H2O <=> Nucleoside 5-phosphate  (cytosol)
   Genes: STM14_RS16990

16. ATPcytidine 5-Phosphotransferase, EC 2.7.1.213, 2.7.1.48
   ATP + Cytidine => ADP + CMP + H+  (cytosol)
   Genes: STM14_RS11815 or WP_000132082.1 or (STM14_RS15925 or WP_000806780.1)
   Rhea 24677; KEGG R00513; MetaNetX MNXR97041

17. cytidine kinase (GTP), EC 2.7.1.213, 2.7.1.48
   Cytidine + GTP => CMP + GDP + H+  (cytosol)
   Genes: STM14_RS11815 or WP_000132082.1 or (STM14_RS15925 or WP_000806780.1)
   Rhea 28165; KEGG R00517; MetaNetX MNXR97042

18. Cytidylate Kinase (CMP), EC 2.7.4.14, 2.7.4.25
   ATP + CMP <=> ADP + CDP  (cytosol)
   Genes: STM14_RS05350 or WP_000125006.1
   Rhea 11603; KEGG R00512; MetaNetX MNXR97047

19. adenylate kinase (CTP)
   AMP + CTP <=> ADP + CDP  (cytosol)
   Genes: 588858.6.650_17.peg

20. Nucleoside-Diphosphate Kinase (ATP:CDP), EC 2.7.4.6
   ATP + CDP <=> ADP + CTP  (cytosol)
   Genes: STM14_RS13855 or WP_000963846.1
   Rhea 25240; KEGG R00570; MetaNetX MNXR101936

21. dCTP deaminase, EC 3.5.4.13
   CTP + H2O + H+ => Ammonium + UTP  (cytosol)
   Genes: WP_001234783.1 or STM14_RS11810
   MetaNetX MNXR82167

22. CTP Synthase (NH3), EC 6.3.4.2
   ATP + Ammonium + UTP => ADP + CTP + 2 H+ + phosphate  (cytosol)
   Genes: STM14_RS15805 or (WP_000207654.1 or STM14_RS17495)
   Rhea 16600; KEGG R00571; MetaNetX MNXR96944

23. ribonucleoside-triphosphate reductase (CTP), EC 1.17.4.2
   CTP + Reduced thioredoxin => dCTP + H2O + Oxidized thioredoxin  (cytosol)
   Genes: STM14_RS23335
   KEGG R02022; MetaNetX MNXR104076

24. adenylate kinase (dCTP)
   AMP + dCTP <=> ADP + dCDP  (cytosol)
   Genes: 588858.6.650_17.peg

25. Cytidylate Kinase (dCMP), EC 2.7.4.13, 2.7.4.14, 2.7.4.25
   ATP + dCMP <=> ADP + dCDP  (cytosol)
   Genes: STM14_RS05350 or WP_000125006.1
   Rhea 25097; KEGG R01665; MetaNetX MNXR97053

26. Nucleoside-Diphosphate Kinase (ATP:dCDP), EC 2.7.4.6
   ATP + dCDP <=> ADP + dCTP  (cytosol)
   Genes: STM14_RS13855 or WP_000963846.1
   Rhea 27681; KEGG R02326; MetaNetX MNXR101939

27. dCTP deaminase, EC 3.5.4.13
   dCTP + H2O + H+ => dUTP + Ammonium  (cytosol)
   Genes: WP_001234783.1 or STM14_RS11810
   Rhea 22683; KEGG R02325; MetaNetX MNXR97201

28. adenylate kinase (dUTP)
   AMP + dUTP <=> ADP + dUDP  (cytosol)
   Genes: 588858.6.650_17.peg

29. Nucleoside-Diphosphate Kinase (ATP:dUDP), EC 2.7.4.6
   ATP + dUDP <=> ADP + dUTP  (cytosol)
   Genes: STM14_RS13855 or WP_000963846.1
   Rhea 28585; KEGG R02331; MetaNetX MNXR101938

30. ATP:dUMP Phosphotransferase, EC 3.2.1.18
   ATP + dUMP <=> ADP + dUDP  (cytosol)
   Genes: WP_000046969.1 or STM14_RS19770
   MetaNetX MNXR70065

31. UTPcytidine 5-phosphotransferase, EC 2.7.1.48
   Cytidine + UTP => CMP + H+ + UDP  (cytosol)
   Genes: STM14_RS11815 or WP_000132082.1 or (STM14_RS15925 or WP_000806780.1)
   MetaNetX MNXR73672

32. Nucleoside-Diphosphate Kinase (ATP:UDP), EC 2.7.4.6
   ATP + UDP <=> ADP + UTP  (cytosol)
   Genes: 588858.6.2873_16.peg
   Rhea 25101; KEGG R00156; MetaNetX MNXR101935

33. ribonucleoside-triphosphate reductase (UTP), EC 1.17.4.2
   Reduced thioredoxin + UTP => dUTP + H2O + Oxidized thioredoxin  (cytosol)
   Genes: STM14_RS23335
   KEGG R02023; MetaNetX MNXR104079

34. Uridine triphosphate:AMP phosphotransferase, EC 2.7.4.10
   AMP + UTP <=> ADP + UDP  (cytosol)
   Genes: 588858.6.650_17.peg
   MetaNetX MNXR73615

35. Ribonucleoside-Diphosphate Reductase (CDP), EC 1.17.4.1
   CDP + Reduced thioredoxin => dCDP + H2O + Oxidized thioredoxin  (cytosol)
   Genes: STM14_RS12600 or (STM14_RS15070 and STM14_RS15075 and STM14_RS15065) or STM14_RS12595
   KEGG R02024; MetaNetX MNXR104064

36. Deoxyguanylate Kinase (dGMP:ATP), EC 2.7.4.12, 2.7.4.13, 2.7.4.8
   ATP + dGMP <=> ADP + dGDP  (cytosol)
   Genes: (STM14_RS19770 or WP_000046969.1) or (WP_000046969.1 or STM14_RS19770)
   Rhea 12700; KEGG R02090; MetaNetX MNXR97320

37. adenylate kinase (dGTP)
   AMP + dGTP <=> ADP + dGDP  (cytosol)
   Genes: 588858.6.650_17.peg

38. Nucleoside-Diphosphate Kinase (ATP:dGDP), EC 2.7.4.6
   ATP + dGDP <=> ADP + dGTP  (cytosol)
   Genes: STM14_RS13855 or WP_000963846.1
   Rhea 27693; KEGG R01857; MetaNetX MNXR96118

39. Nucleoside triphosphate tripolyhydrolase, EC 3.1.5.1
   dGTP + H2O => Deoxyguanosine + triphosphate(5-)  (cytosol)
   Genes: WP_000146443.1
   MetaNetX MNXR69563

40. adenylate kinase (Inorganic triphosphate), EC 2.7.4.3
   AMP + triphosphate(5-) <=> ADP + Diphosphate  (cytosol)
   Genes: STM14_RS03055 or STM14_RS24455 or WP_001220237.1
   MetaNetX MNXR480

41. Deoxyuridine Kinase (ATP:Deoxyuridine), EC 2.7.1.145, 2.7.1.21
   ATP + Deoxyuridine => ADP + dUMP + H+  (cytosol)
   Genes: (WP_000068097.1 or STM14_RS09645) or WP_001173663.1
   Rhea 28209; KEGG R02099; MetaNetX MNXR97817

42. Thymidylate Synthase, EC 2.1.1.45
   dUMP + 5,10-Methylenetetrahydrofolate => 7,8-Dihydrofolate + dTMP  (cytosol)
   Genes: 588858.6.3336_20.peg
   KEGG R02101; MetaNetX MNXR104889

43. DTMP Kinase, EC 2.7.4.12, 2.7.4.13, 2.7.4.9
   ATP + dTMP => ADP + dTDP  (cytosol)
   Genes: STM14_RS06505 or WP_000535399.1
   Rhea 13520; KEGG R02094; MetaNetX MNXR97804

44. adenylate kinase (dTTP)
   AMP + dTTP <=> ADP + dTDP  (cytosol)
   Genes: 588858.6.650_17.peg

45. Nucleoside-Diphosphate Kinase (ATP:dTDP), EC 2.7.4.6
   ATP + dTDP <=> ADP + dTTP  (cytosol)
   Genes: STM14_RS13855 or WP_000963846.1
   Rhea 27685; KEGG R02093; MetaNetX MNXR101937

46. Deoxyuridine Phosphorylase, EC 2.4.2.1, 2.4.2.2, 2.4.2.3, 2.4.2.4
   Deoxyuridine + phosphate <=> 2-Deoxy-D-ribose 1-phosphate + uracil  (cytosol)
   Genes: STM14_RS23940 or (WP_001119761.1 or WP_000224870.1)
   Rhea 22827; KEGG R02484; MetaNetX MNXR97818

47. guanosine-5-triphosphate,3-diphosphate diphosphatase, EC 3.6.1.40
   Guanosine 3-diphosphate 5-triphosphate + H2O => H+ + phosphate + Guanosine 3,5-bis(diphosphate)  (cytosol)
   Genes: WP_001089447.1 or STM14_RS20635
   MetaNetX MNXR69191

48. guanosine-3,5-bis(diphosphate) 3-diphosphatase, EC 3.1.7.2
   H2O + Guanosine 3,5-bis(diphosphate) => GDP + Diphosphate  (cytosol)
   Genes: STM14_RS19780 or STM14_RS15825
   MetaNetX MNXR69771

49. GTP:GTP guanylyltransferase
   2 GTP + H+ <=> Bis(5-guanosyl) tetraphosphate/GppppG + Diphosphate  (cytosol)
   Genes: WP_000353754.1

50. Inosine hydrolase, EC 3.2.2.8
   H2O + Inosine => Hypoxanthine + D-ribose  (cytosol)
   Genes: STM14_RS00825
   MetaNetX MNXR69281

51. Nucleoside-Diphosphate Kinase (ATP:GDP), EC 2.7.4.6
   ATP + GDP <=> ADP + GTP  (cytosol)
   Genes: STM14_RS13855 or WP_000963846.1
   Rhea 27689; KEGG R00330; MetaNetX MNXR96119

52. Nucleoside-Diphosphate Kinase (ATP:DIDP), EC 2.7.4.6
   ATP + dIDP <=> ADP + dITP(4-)  (cytosol)
   Genes: WP_000963846.1
   Rhea 30942; KEGG R03530; MetaNetX MNXR101934

53. ATP:nucleoside-phosphate phosphotransferase
   ATP + Nucleoside phosphate <=> ADP + Nucleoside diphosphate  (cytosol)
   Genes: STM14_RS19770 or WP_000046969.1

54. 5-Nucleotidase (dAMP), EC 3.1.3.5, 3.1.3.89
   dAMP(2-) + H2O => 2-deoxyadenosine + phosphate  (cytosol)
   Genes: STM14_RS03085 or STM14_RS00735 or STM14_RS21590
   Rhea 29374; KEGG R02088; MetaNetX MNXR102036

55. Deoxyadenosine Deaminase, EC 3.5.4.4
   2-deoxyadenosine + H2O + H+ => Deoxyinosine + Ammonium  (cytosol)
   Genes: WP_000565569.1 or STM14_RS08175
   Rhea 28193; KEGG R02556; MetaNetX MNXR97076

56. 5-Nucleotidase (AMP), EC 3.1.3.5
   AMP + H2O => Adenosine + phosphate  (cytosol)
   Genes: STM14_RS21590 or STM14_RS00735 or STM14_RS03085
   Rhea 29378; KEGG R00183; MetaNetX MNXR102037

57. Adenosine Kinase, EC 2.7.1.20, 2.7.1.74
   Adenosine + ATP => ADP + AMP + H+  (cytosol)
   Genes: STM14_RS01285 or WP_001270913.1
   Rhea 20827; KEGG R00185; MetaNetX MNXR95456

58. 5-Nucleotidase (dGMP), EC 3.1.3.5, 3.1.3.89
   dGMP + H2O => Deoxyguanosine + phosphate  (cytosol)
   Genes: STM14_RS21590 or STM14_RS00735 or STM14_RS03085
   Rhea 29382; KEGG R01968; MetaNetX MNXR102038

59. 3, 5-Cyclic-Nucleotide Phosphodiesterase, EC 3.1.4.17, 3.1.4.35
   3,5-cyclic GMP(1-) + H2O => GMP + H+  (cytosol)
   Genes: STM14_RS16990
   Rhea 16960; KEGG R01234; MetaNetX MNXR100078

60. Guanylate Kinase (GMP:ATP), EC 2.7.4.8
   ATP + GMP <=> ADP + GDP  (cytosol)
   Genes: (WP_000046969.1 or STM14_RS19770) or (STM14_RS19770 or WP_000046969.1)
   Rhea 20783; KEGG R00332; MetaNetX MNXR100144

61. guanylate kinase (GMPdATP), EC 2.7.4.8
   dATP + GMP <=> dADP + GDP  (cytosol)
   Genes: STM14_RS19770 or WP_000046969.1
   MetaNetX MNXR69139

62. adenylate kinase (dATP)
   AMP + dATP <=> ADP + dADP  (cytosol)
   Genes: 588858.6.650_17.peg

63. Nucleoside-Diphosphate Kinase (ATP:dADP), EC 2.7.4.6
   ATP + dADP <=> ADP + dATP  (cytosol)
   Genes: STM14_RS13855 or WP_000963846.1
   Rhea 27677; KEGG R01137; MetaNetX MNXR101940

64. ATP:AMP Phosphotransferase Ec:2.7.4.11
   ATP + dAMP(2-) <=> ADP + dADP  (cytosol)
   Genes: STM14_RS24455 or WP_001220237.1 or STM14_RS03055
   MetaNetX MNXR68634

65. GMP Reductase, EC 1.7.1.7
   GMP + 2 H+ + NADPH => IMP + NADP+ + Ammonium  (cytosol)
   Genes: 588858.6.286.peg
   Rhea 17188; KEGG R01134; MetaNetX MNXR100382

66. Adenylosuccinate Synthase, EC 6.3.4.4
   L-aspartate + GTP + IMP => N6-(1,2-Dicarboxyethyl)-AMP + GDP + 2 H+ + phosphate  (cytosol)
   Genes: 588858.6.4748.peg
   Rhea 15756; KEGG R01135; MetaNetX MNXR95495

67. IMP Dehydrogenase, EC 1.1.1.205
   H2O + IMP + NAD+ => H+ + NADH + Xanthosine 5-phosphate  (cytosol)
   Genes: 588858.6.2854_19.peg
   Rhea 11711; KEGG R01130; MetaNetX MNXR100830

68. GMP Synthase, EC 6.3.5.2
   ATP + L-glutamine + H2O + Xanthosine 5-phosphate => AMP + L-glutamate + GMP + 2 H+ + Diphosphate  (cytosol)
   Genes: 588858.6.2855_17.peg
   Rhea 11683; KEGG R01231; MetaNetX MNXR100384

69. 5-Nucleotidase (GMP), EC 3.1.3.5
   GMP + H2O => Guanosine + phosphate  (cytosol)
   Genes: STM14_RS00735 or STM14_RS03085 or STM14_RS21590
   Rhea 27717; KEGG R01227; MetaNetX MNXR100381

70. Guanosine ribohydrolase, EC 3.2.2.1
   Guanosine + H2O => Guanine + D-ribose  (cytosol)
   Genes: STM14_RS00825
   MetaNetX MNXR69180

71. guanosine kinase, EC 2.7.1.73
   ATP + Guanosine => ADP + GMP + H+  (cytosol)
   Genes: STM14_RS03070
   MetaNetX MNXR2817

72. Guanosine Aminohydrolase, EC 3.5.4.15
   Guanosine + H2O + H+ <=> Ammonium + xanthosine  (cytosol)
   Genes: STM14_RS11595
   KEGG R02145; MetaNetX MNXR105466

73. Xanthosine hydrolase, EC 3.2.2.8
   H2O + xanthosine => D-ribose + Xanthine  (cytosol)
   Genes: STM14_RS00825
   MetaNetX MNXR70077

74. 5-Nucleotidase (XMP), EC 3.1.3.5
   H2O + Xanthosine 5-phosphate => phosphate + xanthosine  (cytosol)
   Genes: STM14_RS03085 or STM14_RS00735 or STM14_RS21590
   Rhea 28533; KEGG R02719; MetaNetX MNXR102029

75. Ribonucleoside-Diphosphate Reductase (ADP), EC 1.17.4.1
   ADP + Reduced thioredoxin => dADP + H2O + Oxidized thioredoxin  (cytosol)
   Genes: STM14_RS12600 or (STM14_RS15070 and STM14_RS15065 and STM14_RS15075) or STM14_RS12595
   KEGG R02017; MetaNetX MNXR104060

76. Ribonucleoside-Diphosphate Reductase (GDP), EC 1.17.4.1
   GDP + Reduced thioredoxin => dGDP + H2O + Oxidized thioredoxin  (cytosol)
   Genes: STM14_RS12600 or (STM14_RS15070 and STM14_RS15065 and STM14_RS15075) or STM14_RS12595
   KEGG R02019; MetaNetX MNXR104062

77. Ribonucleoside-Diphosphate Reductase (UDP), EC 1.17.4.1
   Reduced thioredoxin + UDP => dUDP + H2O + Oxidized thioredoxin  (cytosol)
   Genes: STM14_RS12600 or (STM14_RS15065 and STM14_RS15075 and STM14_RS15070) or STM14_RS12595
   KEGG R02018; MetaNetX MNXR104066

78. ribonucleoside-triphosphate reductase (ATP), EC 1.17.4.2
   ATP + Reduced thioredoxin => dATP + H2O + Oxidized thioredoxin  (cytosol)
   Genes: STM14_RS23335
   KEGG R02014; MetaNetX MNXR104070

79. ribonucleoside-triphosphate reductase (GTP), EC 1.17.4.2
   GTP + Reduced thioredoxin => dGTP + H2O + Oxidized thioredoxin  (cytosol)
   Genes: STM14_RS23335
   KEGG R02020; MetaNetX MNXR104073

80. Sulfate Adenylyltransferase, EC 2.7.7.4
   ATP + H+ + sulfate => 5-adenylyl sulfate(2-) + Diphosphate  (cytosol)
   Genes: 588858.6.3252_9.peg or 588858.6.3253_10.peg
   KEGG R00529; MetaNetX MNXR104240

81. Adenylyl-Sulfate Kinase, EC 2.7.1.25
   5-adenylyl sulfate(2-) + ATP => ADP + H+ + Phosphoadenosine phosphosulfate  (cytosol)
   Genes: 588858.6.3251.peg
   Rhea 24155; KEGG R00509; MetaNetX MNXR95159

82. 3, 5-Bisphosphate Nucleotidase (Paps), EC 3.1.3.7
   H2O + Phosphoadenosine phosphosulfate => 5-adenylyl sulfate(2-) + phosphate  (cytosol)
   Genes: WP_001241924.1
   KEGG R00508; MetaNetX MNXR96322

83. Thymidine Kinase (ATP:Thymidine), EC 2.7.1.145, 2.7.1.21
   ATP + Thymidine => ADP + dTMP + H+  (cytosol)
   Genes: (WP_000068097.1 or STM14_RS09645) or WP_001173663.1
   KEGG R01567; MetaNetX MNXR104885

84. UMP Kinase, EC 2.7.4.14, 2.7.4.22, 2.7.4.4
   ATP + UMP <=> ADP + UDP  (cytosol)
   Genes: (STM14_RS03055 or WP_001220237.1 or STM14_RS24455) or (WP_000046969.1 or STM14_RS19770)
   KEGG R00158; MetaNetX MNXR105118

85. ITPcytidine 5-phosphotransferase, EC 2.7.4.14
   Cytidine + ITP(3-) => CMP + H+ + IDP(3-)  (cytosol)
   Genes: (STM14_RS05350 or WP_000125006.1) or (STM14_RS15925 or WP_000806780.1)
   MetaNetX MNXR73711

86. Nucleoside-Diphosphate Kinase (ATP:IDP), EC 2.7.4.6
   ATP + IDP(3-) <=> ADP + ITP(3-)  (cytosol)
   Genes: STM14_RS13855 or WP_000963846.1
   Rhea 30350; KEGG R00722; MetaNetX MNXR101941